Squalene and cholesterol synthesis in Streptococcus pneumoniae SP6 BS73
Subsystem of AGORA2 Streptococcus pneumoniae SP6 BS73, a genome-scale metabolic model of Streptococcus pneumoniae SP6 BS73, version 2.01. It holds 5 reactions and 4 genes.

1. Hydroxymethylglutaryl CoA synthase, EC 2.3.3.10
   CoA + H+ + Hydroxymethylglutaryl-CoA <=> Acetoacetyl-CoA + Acetyl-CoA + H2O  (cytosol)
   Genes: CGSSP6BS73_RS20390

2. Mevalonate Kinase (ATP) Cytosol
   ATP + (R)-mevalonate => (R)-5-phosphonatomevalonate(3-) + ADP + H+  (cytosol)
   Genes: CGSSP6BS73_RS15270

3. Phosphomevalonate Kinase, Cytosol
   (R)-5-phosphonatomevalonate(3-) + ATP => (R)-5-Diphosphomevalonate + ADP  (cytosol)
   Genes: CGSSP6BS73_RS15280

4. Diphosphomevalonate Decarboxylase, Cytosol
   (R)-5-Diphosphomevalonate + ATP => ADP + CO2 + Isopentenyl diphosphate + phosphate  (cytosol)
   Genes: CGSSP6BS73_RS15275

5. Isopentenyl-Diphosphate D-Isomerase, EC 5.3.3.2
   Isopentenyl diphosphate <=> Dimethylallyl diphosphate  (cytosol)